One subsystem of Lactobacillus paracasei strain L9D (Tjmoutinho/Lactobacillus), a genome-scale metabolic model of Lacticaseibacillus paracasei: 3 reactions and 4 genes.
The model file names no subsystems; reactions are grouped by the subsystem or pathway that their identifiers have in BiGG, VMH, KEGG or MetaCyc, so a group may be only a fragment of its pathway.

reaction | equation | compartment | EC | gene rule | PMID
Sedoheptulose 1,7-bisphosphate D-glyceraldehyde-3-phosphate-lyase | Sedoheptulose 1,7-bisphosphate ⇌ Glycerone-phosphate + D-Erythrose4-phosphate | cytosol | 4.1.2.-, 4.1.2.13 | 1597__SBML_DOT.SBML_DOT__peg_._2742 or 1597__SBML_DOT.SBML_DOT__peg_._793 | -
Sedoheptulose 1,7-bisphosphate 1-phosphohydrolase | H2O + Sedoheptulose 1,7-bisphosphate → Phosphate + Sedoheptulose7-phosphate | cytosol | 3.1.3.11, 3.1.3.37 | 1597__SBML_DOT.SBML_DOT__peg_._2902 | -
D-fructose-6-phosphate D-erythrose-4-phosphate-lyase (adding phosphate; acetyl-phosphate-forming) | Phosphate + D-fructose-6-phosphate → H2O + Acetylphosphate + D-Erythrose4-phosphate | cytosol | 4.1.2.22 | 1597__SBML_DOT.SBML_DOT__peg_._2801 | -

Genes: 1597__SBML_DOT.SBML_DOT__peg_._2742, 1597__SBML_DOT.SBML_DOT__peg_._793, 1597__SBML_DOT.SBML_DOT__peg_._2902, 1597__SBML_DOT.SBML_DOT__peg_._2801

Subsystem: Carbon fixation in photosynthetic organisms